Roseibacterium-elongatum (paromita98/RECONSTRUCTION-OF-GENOME-SCALE-METABOLIC-MODEL): menaquinol-13 biosynthesis
Organism: Roseicyclus elongatus
3 reactions and 1 gene.

1. rxn04674, EC 2.1.1.163
   S-Adenosyl-L-methionine + Demethylphylloquinone → H+ + S-Adenosyl-homocysteine + Vitamin K1  (cytosol)
   Genes: NZ_CP004372_1_1295038_1295823

2. S-adenosylmethione:2-demthylmenaquinole methyltransferase (menaquinone 8), EC 2.1.1.163
   S-Adenosyl-L-methionine + 2-Demethylmenaquinol 8 → H+ + S-Adenosyl-homocysteine + Menaquinol 8  (cytosol)
   Genes: NZ_CP004372_1_1295038_1295823

3. RXN-9220, EC 2.1.1.163
   S-Adenosyl-L-methionine + 2-[(2E,6E,10E,14E,18E)-3,7,11,15,19,23-hexamethyltetracosa-2,6,10,14,18,22-hexaen-1-yl]naphthalene-1,4-diol → H+ + S-Adenosyl-homocysteine + Menaquinol6  (cytosol)
   Genes: NZ_CP004372_1_1295038_1295823